One subsystem of Path2Models BMID000000141748, a genome-scale metabolic model of Microbacterium testaceum (strain StLB037): 19 reactions and 32 genes.
The model assigns no subsystems; reactions are grouped by the KEGG pathway of their KEGG reaction, so a group may be only a fragment of its pathway. Arrows are two-way because the pipeline did not curate directions.

- H2O + crotonoyl-CoA(4-) ⇌ (S)-3-hydroxybutanoyl-CoA(4-) in the intracellular. (S)-3-Hydroxybutanoyl-CoA hydro-lyase (EC 4.2.1.-, 4.2.1.116, 4.2.1.17, 4.2.1.55), encoded by MTES_1885 or MetaCyc_GJFH_2829_MONOMER or MetaCyc_GJFH_2853_MONOMER or MetaCyc_GJFH_4180_MONOMER or MetaCyc_GJFH_4192_MONOMER.
- H(+) + acetoacetyl-CoA(4-) + NADPH ⇌ (S)-3-hydroxybutanoyl-CoA(4-) + NADP(+) in the intracellular. (S)-3-Hydroxybutanoyl-CoA:NADP+ oxidoreductase (EC 1.1.1.157, 1.1.1.35), encoded by MTES_2783.
- H2O + 3,4-dihydroxybenzoate + NADP(+) ⇌ H(+) + 4-hydroxybenzoate + dioxygen + NADPH in the intracellular. 4-hydroxybenzoate,NADPH:oxygen oxidoreductase (3-hydroxylating) (EC 1.14.13.2, 1.14.13.33), encoded by MTES_1701.
- H2O + 3,4-dihydroxybenzoate + NAD(+) ⇌ H(+) + NADH(2-) + 4-hydroxybenzoate + dioxygen in the intracellular. 4-hydroxybenzoate,NADH:oxygen oxidoreductase (3-hydroxylating) (EC 1.14.13.33), encoded by MTES_1701.
- H(+) + NADH(2-) + benzene + dioxygen ⇌ cis-1,2-dihydrobenzene-1,2-diol + NAD(+) in the intracellular. benzene,NADH:oxygene 1,2-oxidoreductase (EC 1.14.12.3), encoded by MTES_3645.
- 2-Hydroxymuconate semialdehyde + H2O + NAD(+) ⇌ H(+) + NADH(2-) + (3E)-2-oxohex-3-enedioate in the intracellular. 2-Hydroxymuconate semialdehyde:NAD+ 6-oxidoreductase (EC 1.2.1.-, 1.2.1.32, 1.2.1.85), encoded by MetaCyc_GJFH_285_MONOMER.
- H2O + 2,3-dihydroxybenzenesulfonate + dioxygen ⇌ 2 H(+) + (3E)-2-oxohex-3-enedioate + HSO(3)(-) in the intracellular. 2,3-dihydroxybenzenesulfonate 2,3-dioxygenase (EC 1.13.11.2), encoded by MTES_1743.
- H(+) + (3E)-2-oxohex-3-enedioate ⇌ CO(2) + 2-Hydroxy-2,4-pentadienoate in the intracellular. 4-Oxalocrotonate carboxy-lyase (EC 4.1.1.77), encoded by MetaCyc_GJFH_1017_MONOMER.
- H2O + 2-Hydroxy-2,4-pentadienoate ⇌ 4-hydroxy-2-oxopentanoate in the intracellular. R02601 (EC 4.2.1.-, 4.2.1.80), encoded by MetaCyc_GJFH_1017_MONOMER or MetaCyc_GJFH_2623_MONOMER or MetaCyc_GJFH_2628_MONOMER or MetaCyc_GJFH_3131_MONOMER or MetaCyc_GJFH_4458_MONOMER or MetaCyc_GJFH_4817_MONOMER or MetaCyc_GJFH_5416_MONOMER.
- H(+) + 2-(carboxylatomethyl)-5-oxo-2,5-dihydro-2-furoate(2-) ⇌ CO(2) + 5-oxo-4,5-dihydro-2-furylacetate in the intracellular. 4-Carboxymuconolactone carboxy-lyase (EC 4.1.1.44), encoded by MetaCyc_GJFH_2577_MONOMER.
- H2O + 5-oxo-4,5-dihydro-2-furylacetate ⇌ H(+) + 3-oxoadipate in the intracellular. 4-carboxymethylbut-3-en-4-olide enol-lactonohydrolase (EC 3.1.1.24), encoded by MTES_1706 or MetaCyc_GJFH_2576_MONOMER.
- 3-oxoadipate + succinyl-CoA(5-) ⇌ 3-oxoadipyl-CoA(5-) + succinate(2-) in the intracellular. Succinyl-CoA:3-oxoadipate CoA-transferase (EC 2.8.3.6), encoded by MTES_2654 or MTES_2655.
- CoA + 3-oxoadipyl-CoA(5-) ⇌ acetyl-CoA(4-) + succinyl-CoA(5-) in the intracellular. Succinyl-CoA:acetyl-CoA C-acyltransferase (EC 2.3.1.-, 2.3.1.16, 2.3.1.174), encoded by MTES_3479.
- CoA + acetoacetyl-CoA(4-) ⇌ 2 acetyl-CoA(4-) in the intracellular. Acetyl-CoA:acetyl-CoA C-acetyltransferase (EC 2.3.1.16, 2.3.1.9), encoded by MTES_1930 or MTES_1943 or MTES_3189.
- H(+) + NADH(2-) + acetyl-CoA(4-) ⇌ CoA + acetaldehyde + NAD(+) in the intracellular. acetaldehyde:NAD+ oxidoreductase (CoA-acetylating) (EC 1.2.1.10), no gene assigned.
- 2 H(+) + 3-carboxy-cis,cis-muconate(3-) ⇌ 3,4-dihydroxybenzoate + dioxygen in the intracellular. Protocatechuate:oxygen 3,4-oxidoreductase (decyclizing) (EC 1.13.11.3), encoded by MTES_1703 or MTES_1704 or MetaCyc_GJFH_2574_MONOMER.
- H(+) + 2-Hydroxymuconate semialdehyde ⇌ H(+) + catechol + dioxygen in the intracellular. Catechol:oxygen 2,3-oxidoreductase (decyclizing) (EC 1.13.11.2), encoded by MTES_1743.
- H(+) + 3-carboxy-cis,cis-muconate(3-) ⇌ 2-(carboxylatomethyl)-5-oxo-2,5-dihydro-2-furoate(2-) in the intracellular. 2-Carboxy-2,5-dihydro-5-oxofuran-2-acetate lyase (decyclizing) (EC 5.5.1.2), encoded by MTES_1705 or MetaCyc_GJFH_2575_MONOMER.
- 3-carboxy-cis,cis-muconate(3-) ⇌ 2-(carboxylatomethyl)-5-oxo-2,5-dihydrofuran-2-ide-3-carboxylate in the intracellular. 3-carboxy-2,5-dihydro-5-oxofuran-2-acetate lyase (decyclizing) (EC 5.5.1.5), encoded by MetaCyc_GJFH_2196_MONOMER.

Genes: MTES_1885, MetaCyc_GJFH_2829_MONOMER, MetaCyc_GJFH_2853_MONOMER, MetaCyc_GJFH_4180_MONOMER, MetaCyc_GJFH_4192_MONOMER, MTES_1930, MTES_1943, MTES_3189, MTES_3645, MTES_1701, MTES_1703, MTES_1704, MetaCyc_GJFH_2574_MONOMER, MTES_1705, MetaCyc_GJFH_2575_MONOMER, MTES_2783, MTES_3479, MTES_1706, MetaCyc_GJFH_2576_MONOMER, MTES_2654, MTES_2655, MTES_1743, MetaCyc_GJFH_1017_MONOMER, MetaCyc_GJFH_2623_MONOMER, MetaCyc_GJFH_2628_MONOMER, MetaCyc_GJFH_3131_MONOMER, MetaCyc_GJFH_4458_MONOMER, MetaCyc_GJFH_4817_MONOMER, MetaCyc_GJFH_5416_MONOMER, MetaCyc_GJFH_285_MONOMER, MetaCyc_GJFH_2577_MONOMER, MetaCyc_GJFH_2196_MONOMER

Subsystem: Benzoate degradation